# Metabolic pathways - Pseudoduganella flava (part 6 of 9)
KEGG pathway mfla01100
Organism: Pseudoduganella flava (Prokaryotes > Bacteria > Betaproteobacteria > Pseudoduganella)
Genes are placed on KEGG's reference pathway by orthology. The organism may not use every step.

## Further reactions
* L-2-Aminoadipate <=> 2-Oxoadipate. L-2-Aminoadipate + 2-Oxoglutarate <=> 2-Oxoadipate + L-Glutamate (R01939, EC 2.6.1.39). Catalysed by 2-aminoadipate transaminase: GO485_06600.
* D-Glycerate <=> 2-Phospho-D-glycerate. D-Glycerate + ATP <=> 2-Phospho-D-glycerate + ADP (R08572, EC 2.7.1.165). Catalysed by glycerate 2-kinase: GO485_19505.
* Demethylmenaquinol <=> Menaquinol. Demethylmenaquinol + S-Adenosyl-L-methionine <=> Menaquinol + S-Adenosyl-L-homocysteine (R09736, EC 2.1.1.163). Catalysed by demethylmenaquinone methyltransferase / 2-methoxy-6-polyprenyl-1,4-benzoquinol methylase: ubiE.
* beta-D-Glucuronoside <=> D-Glucuronate. H2O + beta-D-Glucuronoside <=> D-Glucuronate + Alcohol (R01478, EC 3.2.1.31). Catalysed by beta-glucuronidase: GO485_13325, GO485_27400.
* (GlcA)2 (GlcNAc)1 (S)1 <=> (GlcA)1 (GlcNAc)1 (S)1. G13040 + H2O <=> G09660 + D-Glucuronate (R07818, EC 3.2.1.31). Catalysed by beta-glucuronidase: GO485_13325, GO485_27400.
* Coproporphyrin III <=> Fe-coproporphyrin III. Fe-coproporphyrin III + 2 H+ <=> Coproporphyrin III + Fe2+ (R11329, EC 4.99.1.9). Catalysed by protoporphyrin/coproporphyrin ferrochelatase: GO485_13235.
* Oxaloacetate <=> L-Aspartate. L-Aspartate + 2-Oxoglutarate <=> Oxaloacetate + L-Glutamate (R00355, EC 2.6.1.1). Catalysed by aspartate aminotransferase: GO485_27850.
* Pyruvate <=> L-Alanine. L-Alanine + 2-Oxoglutarate <=> Pyruvate + L-Glutamate (R00258, EC 2.6.1.2). Catalysed by alanine-synthesizing transaminase: GO485_08350.
* Anthraniloyl-CoA <=> 2-Methylquinolin-4-ol. Anthraniloyl-CoA + 2 Malonyl-CoA <=> 2-Methylquinolin-4-ol + 3 CO2 + 3 CoA (R12049, EC 2.3.1.-). Catalysed by acyl carrier protein: acpP (GO485_06050), GO485_08285, GO485_08290, GO485_16895.
* Indoleglycerol phosphate <=> Indole. Indoleglycerol phosphate <=> Indole + D-Glyceraldehyde 3-phosphate (R02340, EC 4.2.1.20). Catalysed by tryptophan synthase alpha chain: GO485_08560; tryptophan synthase beta chain: trpB.
* Acetate <=> Acetyl-CoA. ATP + Acetate + CoA <=> AMP + Diphosphate + Acetyl-CoA (R00235, EC 6.2.1.1). Catalysed by acetyl-CoA synthetase: acs (GO485_22310).
* L-Gulonate <=> L-Gulono-1,4-lactone. L-Gulono-1,4-lactone + H2O <=> L-Gulonate (R02933, EC 3.1.1.17). Catalysed by gluconolactonase: GO485_25490.
* 5,10-Methylenetetrahydrofolate <=> 5-Methyltetrahydrofolate. 5-Methyltetrahydrofolate + NAD+ <=> 5,10-Methylenetetrahydrofolate + NADH + H+ (R07168, EC 1.5.1.54). Catalysed by methylenetetrahydrofolate reductase (NADH): metF (GO485_17660).
* L-4-Hydroxyphenylglycine + L-Arginine + L-Serine <=> Nocardicin G. 5 ATP + 3 L-4-Hydroxyphenylglycine + L-Arginine + L-Serine + H2O <=> 5 AMP + 5 Diphosphate + Nocardicin G + L-4-Hydroxyphenylglycyl-L-arginine (R10880). Catalysed by MbtH protein: GO485_00485.
* 2-[(2-Aminoethylcarbamoyl)methyl]-2-hydroxybutanedioate <=> 2-[(L-Alanin-3-ylcarbamoyl)methyl]-3-(2-aminoethylcarbamoyl)-2-hydroxypropanoate. ATP + 2-[(2-Aminoethylcarbamoyl)methyl]-2-hydroxybutanedioate + L-2,3-Diaminopropanoate <=> AMP + Diphosphate + 2-[(L-Alanin-3-ylcarbamoyl)methyl]-3-(2-aminoethylcarbamoyl)-2-hydroxypropanoate (R12311, EC 6.3.2.55). Catalysed by 2-[(L-alanin-3-ylcarbamoyl)methyl]-3-(2-aminoethylcarbamoyl)-2-hydroxypropanoate/diaminobutyryl-citryl-ethanolamine synthase: GO485_03160.
* 2-[(L-Alanin-3-ylcarbamoyl)methyl]-3-(2-aminoethylcarbamoyl)-2-hydroxypropanoate <=> Staphyloferrin B. ATP + 2-[(L-Alanin-3-ylcarbamoyl)methyl]-3-(2-aminoethylcarbamoyl)-2-hydroxypropanoate + 2-Oxoglutarate <=> AMP + Diphosphate + Staphyloferrin B (R12312, EC 6.3.2.56). Catalysed by staphyloferrin B/achromobactin synthase: GO485_03170.
* Thiamin monophosphate <=> Thiamine. Thiamin monophosphate + H2O <=> Thiamine + Orthophosphate (R02135, EC 3.1.3.100). Catalysed by ribosome biogenesis GTPase / thiamine phosphate phosphatase: rsgA (GO485_16215), rsgA (GO485_24405).
* L-Tryptophan <=> Tryptamine. L-Tryptophan <=> Tryptamine + CO2 (R00685, EC 4.1.1.105, 4.1.1.28). Catalysed by aromatic-L-amino-acid/L-tryptophan decarboxylase: GO485_05670.
* 2-trans,6-trans-Farnesal <=> Farnesoic acid. 2-trans,6-trans-Farnesal + NAD+ + H2O <=> Farnesoic acid + NADH + H+ (R08146, EC 1.2.1.3). Catalysed by aldehyde dehydrogenase (NAD+): GO485_21460, GO485_24325.
* 5-Hydroxyisourate <=> 5-Hydroxy-2-oxo-4-ureido-2,5-dihydro-1H-imidazole-5-carboxylate. 5-Hydroxyisourate + H2O <=> 5-Hydroxy-2-oxo-4-ureido-2,5-dihydro-1H-imidazole-5-carboxylate (R06601, EC 3.5.2.17). Catalysed by 5-hydroxyisourate hydrolase: uraH (GO485_21245).
* (S)-Allantoin <=> Allantoate. (S)-Allantoin + H2O <=> Allantoate (R02425, EC 3.5.2.5). Catalysed by allantoinase: puuE (GO485_21255).
* Nicotinate <=> 6-Hydroxynicotinate. Nicotinate + H2O + 2 Ferricytochrome <=> 6-Hydroxynicotinate + 2 Ferrocytochrome + 2 H+ (R09473, EC 1.17.2.1). Catalysed by nicotinate dehydrogenase subunit A: GO485_02600; nicotinate dehydrogenase subunit B: GO485_02605.
* L-Threonine <=> 2-Oxobutanoate. L-Threonine <=> 2-Oxobutanoate + Ammonia (R00996, EC 4.3.1.19). Catalysed by threonine dehydratase: GO485_06585, ilvA (GO485_18670).
* S-Adenosyl-L-homocysteine <=> S-Ribosyl-L-homocysteine. S-Adenosyl-L-homocysteine + H2O <=> S-Ribosyl-L-homocysteine + Adenine (R00194, EC 3.2.2.9). Catalysed by adenosylhomocysteine nucleosidase: GO485_16070.
* L-Tryptophan <=> 7-Chloro-L-tryptophan. L-Tryptophan + FADH2 + Cl- + Oxygen + H+ <=> 7-Chloro-L-tryptophan + FAD + 2 H2O (R09570, EC 1.14.19.9). Catalysed by tryptophan 7-halogenase: GO485_10250, GO485_15755, GO485_15770, GO485_26950.
* 7,8-Dihydroneopterin 3'-triphosphate <=> 6-Pyruvoyltetrahydropterin. 7,8-Dihydroneopterin 3'-triphosphate <=> 6-Pyruvoyltetrahydropterin + Triphosphate (R04286, EC 4.2.3.12). Catalysed by 6-pyruvoyltetrahydropterin/6-carboxytetrahydropterin synthase: queD.
* L-Tyrosine <=> Tyramine. L-Tyrosine <=> Tyramine + CO2 (R00736, EC 4.1.1.28). Catalysed by aromatic-L-amino-acid/L-tryptophan decarboxylase: GO485_05670.
* Tyramine <=> gamma-Glutamyltyramine. ATP + Tyramine + L-Glutamate <=> ADP + Orthophosphate + gamma-Glutamyltyramine (R10902, EC 6.3.4.24). Catalysed by tyramine---L-glutamate ligase: GO485_25020.
* Ammonia <=> L-Glutamine. ATP + L-Glutamate + Ammonia <=> ADP + Orthophosphate + L-Glutamine (R00253, EC 6.3.1.2). Catalysed by glutamine synthetase: GO485_13130.
* (2R)-3-Sulfolactate <=> 3-Sulfopyruvate. (2R)-3-Sulfolactate + NAD+ <=> 3-Sulfopyruvate + NADH + H+ (R07136, EC 1.1.1.37). Catalysed by malate dehydrogenase: GO485_07980.
* L-Aspartate 4-semialdehyde <=> L-2,4-Diaminobutanoate. L-Glutamate + L-Aspartate 4-semialdehyde <=> 2-Oxoglutarate + L-2,4-Diaminobutanoate (R06977, EC 2.6.1.76). Catalysed by diaminobutyrate-2-oxoglutarate transaminase: GO485_03150.
* Propanoyl-CoA <=> Propenoyl-CoA. Electron-transferring flavoprotein + Propanoyl-CoA <=> Reduced electron-transferring flavoprotein + Propenoyl-CoA (R04432, EC 1.3.8.1). Catalysed by butyryl-CoA dehydrogenase: GO485_15265.
* 3-Oxopropanoate <=> Acetyl-CoA. 3-Oxopropanoate + CoA + NAD+ <=> Acetyl-CoA + CO2 + NADH + H+ (R00705, EC 1.2.1.18, 1.2.1.27). Catalysed by malonate-semialdehyde dehydrogenase (acetylating) / methylmalonate-semialdehyde dehydrogenase: mmsA (GO485_21530).
* 3-Oxopropanoate <=> Acetyl-CoA. 3-Oxopropanoate + CoA + NADP+ <=> Acetyl-CoA + CO2 + NADPH + H+ (R00706, EC 1.2.1.18). Catalysed by malonate-semialdehyde dehydrogenase (acetylating) / methylmalonate-semialdehyde dehydrogenase: mmsA.
* Acetoacetate <=> (R)-3-Hydroxybutanoate. (R)-3-Hydroxybutanoate + NAD+ <=> Acetoacetate + NADH + H+ (R01361, EC 1.1.1.30). Catalysed by 3-hydroxybutyrate dehydrogenase: GO485_04630.
* 1-Dephospho-KDO2-lipid A <=> 1-PEtN-KDO2-lipid A. Phosphatidylethanolamine + 1-Dephospho-KDO2-lipid A <=> Diacylglycerol + 1-PEtN-KDO2-lipid A (R12202, EC 2.7.8.43). Catalysed by lipid A ethanolaminephosphotransferase: GO485_19885.
* L-Serine <=> Pyruvate. L-Serine <=> Pyruvate + Ammonia (R00220, EC 4.3.1.17, 4.3.1.19). Catalysed by L-serine dehydratase: GO485_01560; threonine dehydratase: GO485_06585, ilvA.
* 3-Aminopropanal <=> beta-Alanine. 3-Aminopropanal + NAD+ + H2O <=> beta-Alanine + NADH + H+ (R00904, EC 1.2.1.3). Catalysed by aldehyde dehydrogenase (NAD+): GO485_21460, GO485_24325.
* 8-Amino-7-(carboxyamino)nonanoate <=> Dethiobiotin. 8-Amino-7-(carboxyamino)nonanoate + ATP <=> Dethiobiotin + ADP + Orthophosphate (R12934, EC 6.3.3.3). Catalysed by dethiobiotin synthetase: bioD.
* L-Histidine <=> Hercynine. L-Histidine + 3 S-Adenosyl-L-methionine + H+ <=> Hercynine + 3 S-Adenosyl-L-homocysteine (R01169, EC 2.1.1.44). Catalysed by L-histidine Nalpha-methyltransferase: egtD (GO485_26300).
* 1D-myo-Inositol 3-phosphate <=> myo-Inositol. 1D-myo-Inositol 3-phosphate + H2O <=> myo-Inositol + Orthophosphate (R01187, EC 3.1.3.25). Catalysed by myo-inositol-1(or 4)-monophosphatase: GO485_25300.
* 5-Hydroxy-L-tryptophan <=> Serotonin. 5-Hydroxy-L-tryptophan <=> Serotonin + CO2 (R02701, EC 4.1.1.28). Catalysed by aromatic-L-amino-acid/L-tryptophan decarboxylase: GO485_05670.
* 6-Phospho-D-gluconate <=> 2-Dehydro-3-deoxy-6-phospho-D-gluconate. 6-Phospho-D-gluconate <=> 2-Dehydro-3-deoxy-6-phospho-D-gluconate + H2O (R02036, EC 4.2.1.12). Catalysed by phosphogluconate dehydratase: GO485_09180.
* (S)-Malate <=> Pyruvate + CO2. (S)-Malate + NADP+ <=> Pyruvate + CO2 + NADPH + H+ (R00216, EC 1.1.1.40). Catalysed by malate dehydrogenase (oxaloacetate-decarboxylating)(NADP+): GO485_02450, GO485_12735.
* 2-Oxo-2,3-dihydrofuran-5-acetate <=> 3-Oxoadipate. 2-Oxo-2,3-dihydrofuran-5-acetate + H2O <=> 3-Oxoadipate (R02991, EC 3.1.1.24). Catalysed by 3-oxoadipate enol-lactonase: GO485_22425, GO485_27740.
* 1-Acyl-sn-glycerol 3-phosphate <=> Phosphatidate. Phosphatidate + CoA <=> 1-Acyl-sn-glycerol 3-phosphate + Acyl-CoA (R02241, EC 2.3.1.51). Catalysed by 1-acyl-sn-glycerol-3-phosphate acyltransferase: GO485_11735, GO485_11800.
* 2,5-Dioxopentanoate <=> 2-Oxoglutarate. 2,5-Dioxopentanoate + NADP+ + H2O <=> 2-Oxoglutarate + NADPH + H+ (R00264, EC 1.2.1.26, 1.2.1.3). Catalysed by aldehyde dehydrogenase (NAD+): GO485_21460, GO485_24325; 2,5-dioxopentanoate dehydrogenase: GO485_05460, GO485_06175, GO485_12630.
* (S)-1-Pyrroline-5-carboxylate <=> L-Proline. L-Proline + NAD+ <=> (S)-1-Pyrroline-5-carboxylate + NADH + H+ (R01248, EC 1.5.1.2). Catalysed by pyrroline-5-carboxylate reductase: GO485_20635.
* N(alpha)-Acetyl-L-2,4-diaminobutyrate <=> L-2,4-Diaminobutanoate. N(alpha)-Acetyl-L-2,4-diaminobutyrate + H2O <=> L-2,4-Diaminobutanoate + Acetate (R09801, EC 3.5.1.125). Catalysed by N2-acetyl-L-2,4-diaminobutanoate deacetylase: GO485_28205.
* 3-(Methylthio)propanoyl-CoA <=> 3-(Methylthio)acryloyl-CoA. 3-(Methylthio)propanoyl-CoA + Acceptor <=> 3-(Methylthio)acryloyl-CoA + Reduced acceptor (R11130, EC 1.3.99.41). Catalysed by 3-(methylsulfanyl)propanoyl-CoA dehydrogenase: GO485_18785, GO485_22860.
* Canthaxanthin <=> Phoenicoxanthin. Canthaxanthin + 2 Reduced ferredoxin + H+ + Oxygen <=> Phoenicoxanthin + 2 Oxidized ferredoxin + H2O (R07568, EC 1.14.15.24). Catalysed by beta-carotene 3-hydroxylase: GO485_19140.
* Phoenicoxanthin <=> Astaxanthin. Phoenicoxanthin + 2 Reduced ferredoxin + H+ + Oxygen <=> Astaxanthin + 2 Oxidized ferredoxin + H2O (R07572, EC 1.14.15.24). Catalysed by beta-carotene 3-hydroxylase: GO485_19140.
* dTDP-4-oxo-6-deoxy-D-glucose <=> dTDP-4-amino-4,6-dideoxy-D-galactose. dTDP-4-amino-4,6-dideoxy-D-galactose + 2-Oxoglutarate <=> dTDP-4-oxo-6-deoxy-D-glucose + L-Glutamate (R04438, EC 2.6.1.59). Catalysed by dTDP-4-amino-4,6-dideoxygalactose transaminase: rffA (GO485_11075).
* Prephenate <=> 3-(4-Hydroxyphenyl)pyruvate. Prephenate + NAD+ <=> 3-(4-Hydroxyphenyl)pyruvate + CO2 + NADH + H+ (R01728, EC 1.3.1.12). Catalysed by prephenate dehydrogenase: GO485_23265.
* Succinate semialdehyde <=> Succinate. Succinate semialdehyde + NAD+ + H2O <=> Succinate + NADH + H+ (R00713, EC 1.2.1.16). Catalysed by succinate-semialdehyde dehydrogenase / glutarate-semialdehyde dehydrogenase: gabD.
* Succinate semialdehyde <=> Succinate. Succinate semialdehyde + NADP+ + H2O <=> Succinate + NADPH + H+ (R00714, EC 1.2.1.16, 1.2.1.79). Catalysed by succinate-semialdehyde dehydrogenase / glutarate-semialdehyde dehydrogenase: gabD.
* Prephenate <=> L-Arogenate. Oxaloacetate + L-Arogenate <=> L-Aspartate + Prephenate (R01731, EC 2.6.1.57). Catalysed by aromatic-amino-acid transaminase: GO485_07690.
* Pectin <=> Pectate. Pectin + n H2O <=> n Methanol + Pectate (R02362, EC 3.1.1.11). Catalysed by pectinesterase: GO485_11610.
* L-Arogenate <=> L-Phenylalanine. L-Arogenate <=> L-Phenylalanine + H2O + CO2 (R00691, EC 4.2.1.51). Catalysed by chorismate mutase / prephenate dehydratase: pheA.
* Nitrite <=> Ammonia. Ammonia + 3 NADP+ + 2 H2O <=> Nitrite + 3 NADPH + 3 H+ (R00789, EC 1.7.1.4). Catalysed by nitrite reductase [NAD(P)H] small subunit: GO485_11360; nitrite reductase [NAD(P)H] large subunit: GO485_13150.
* Methanol <=> Formaldehyde. Methanol + 2 Ferricytochrome cL <=> Formaldehyde + 2 Ferrocytochrome cL + 2 H+ (R01146, EC 1.1.2.10). Catalysed by lanthanide-dependent methanol dehydrogenase: GO485_11185, GO485_25035.
* Starch <=> D-Glucose 1-phosphate. Starch + Orthophosphate <=> Amylose + D-Glucose 1-phosphate (R02111, EC 2.4.1.1). Catalysed by pullulanase: GO485_10470.
* D-Glucose 1-phosphate <=> D-Glucose 6-phosphate (R08639, EC 5.4.2.2). Catalysed by phosphoglucomutase: GO485_10480; phosphomannomutase / phosphoglucomutase: GO485_11760.
* D-Arginine <=> 5-Guanidino-2-oxopentanoate. D-Arginine + Acceptor + H2O <=> 5-Guanidino-2-oxopentanoate + Ammonia + Reduced acceptor (R11018, EC 1.4.99.6). Catalysed by D-arginine dehydrogenase: GO485_21195.
* UDP-N-acetyl-alpha-D-glucosamine <=> UDP-N-acetyl-D-mannosamine (R00420, EC 5.1.3.14). Catalysed by UDP-N-acetylglucosamine 2-epimerase (non-hydrolysing): GO485_17035.
* UDP-alpha-D-galactose <=> UDP-alpha-D-galactofuranose (R00505, EC 5.4.99.9). Catalysed by UDP-galactopyranose mutase: GO485_01700.
* Hexadecanoic acid <=> Palmitoyl-CoA. ATP + Hexadecanoic acid + CoA <=> AMP + Palmitoyl-CoA + Diphosphate (R01280, EC 6.2.1.3). Catalysed by long-chain-fatty-acid---CoA ligase: GO485_03205, GO485_05230, GO485_14250, GO485_14255, GO485_16475.
* Ubiquinone + NADH + H+ => Ubiquinol + NAD+. Ubiquinone + NADH + H+ + 4 H+ <=> Ubiquinol + NAD+ + 4 H+ (R11945, EC 7.1.1.2). Catalysed by NADH-quinone oxidoreductase subunit A: GO485_07160; NADH-quinone oxidoreductase subunit B: GO485_07155, GO485_21235; NADH-quinone oxidoreductase subunit C: GO485_07150; NADH-quinone oxidoreductase subunit D: GO485_07145; NADH-quinone oxidoreductase subunit E: nuoE (GO485_07140); NADH-quinone oxidoreductase subunit F: nuoF (GO485_07135); NADH-quinone oxidoreductase subunit G: GO485_07130; NADH-quinone oxidoreductase subunit H: nuoH (GO485_07125); NADH-quinone oxidoreductase subunit I: nuoI (GO485_07120); NADH-quinone oxidoreductase subunit J: GO485_07115; NADH-quinone oxidoreductase subunit K: nuoK (GO485_07110); NADH-quinone oxidoreductase subunit L: nuoL (GO485_07105); NADH-quinone oxidoreductase subunit M: GO485_07100; NADH-quinone oxidoreductase subunit N: nuoN (GO485_07095).
* D-Ribose 5-phosphate <=> 5-Phospho-alpha-D-ribose 1-diphosphate. ATP + D-Ribose 5-phosphate <=> AMP + 5-Phospho-alpha-D-ribose 1-diphosphate (R01049, EC 2.7.6.1). Catalysed by ribose-phosphate pyrophosphokinase: prs (GO485_00840), prs (GO485_05530), prs (GO485_18510).
* Thiosulfate <=> Sulfate. Thiosulfate + 5 H2O + 8 Ferricytochrome c <=> 2 Sulfate + 8 Ferrocytochrome c + 10 H+ (R10151). Catalysed by L-cysteine S-thiosulfotransferase: soxA (GO485_14565); L-cysteine S-thiosulfotransferase: soxX (GO485_14580); sulfur-oxidizing protein SoxY: GO485_14575; sulfur-oxidizing protein SoxZ: soxZ (GO485_14570).
* Hydrogen sulfide <=> Sulfur. Hydrogen sulfide + 2 Ferricytochrome c <=> Sulfur + 2 Ferrocytochrome c + 2 H+ (R09499, EC 1.8.2.3). Catalysed by sulfide dehydrogenase [flavocytochrome c] flavoprotein chain: GO485_14555; cytochrome subunit of sulfide dehydrogenase: GO485_14560.
* 2-Oxoadipate <=> Glutaryl-CoA. 2-Oxoadipate + CoA + NAD+ <=> Glutaryl-CoA + CO2 + NADH + H+ (R01933, EC 1.2.1.-). Catalysed by dihydrolipoyl dehydrogenase: lpdA, GO485_14985; 2-oxoglutarate dehydrogenase E2 component (dihydrolipoamide succinyltransferase): odhB.
* 6-Deoxy-6-sulfo-D-fructose <=> 6-Deoxy-6-sulfo-D-fructose 1-phosphate. ATP + 6-Deoxy-6-sulfo-D-fructose <=> ADP + 6-Deoxy-6-sulfo-D-fructose 1-phosphate (R10970, EC 2.7.1.184). Catalysed by sulfofructose kinase: GO485_26020.
* Malonyl-[acyl-carrier protein] + Hexadecanoyl-[acp] <=> 3-Oxostearoyl-[acp]. Hexadecanoyl-[acp] + Malonyl-[acyl-carrier protein] <=> 3-Oxostearoyl-[acp] + Acyl-carrier protein + CO2 (R07762, EC 2.3.1.179, 2.3.1.41). Catalysed by 3-oxoacyl-[acyl-carrier-protein] synthase I: GO485_08230; 3-oxoacyl-[acyl-carrier-protein] synthase II: fabF, GO485_08220.
* 3-Oxostearoyl-[acp] <=> (3R)-3-Hydroxyoctadecanoyl-[acyl-carrier protein]. 3-Oxostearoyl-[acp] + NADPH + H+ <=> (3R)-3-Hydroxyoctadecanoyl-[acyl-carrier protein] + NADP+ (R07763, EC 1.1.1.100). Catalysed by 3-oxoacyl-[acyl-carrier protein] reductase: GO485_03265, GO485_03840, fabG, GO485_14170, GO485_23620.
* (3R)-3-Hydroxyoctadecanoyl-[acyl-carrier protein] <=> (2E)-Octadecenoyl-[acp]. (3R)-3-Hydroxyoctadecanoyl-[acyl-carrier protein] <=> (2E)-Octadecenoyl-[acp] + H2O (R07764, EC 2.3.1.-, 4.2.1.-). Catalysed by 3-hydroxyacyl-[acyl-carrier-protein] dehydratase: fabZ.
* (2E)-Octadecenoyl-[acp] <=> Octadecanoyl-[acyl-carrier protein]. (2E)-Octadecenoyl-[acp] + NADH + H+ <=> Octadecanoyl-[acyl-carrier protein] + NAD+ (R07765, EC 1.3.1.9). Catalysed by enoyl-[acyl-carrier protein] reductase I: fabI.
* Retinol <=> Retinal. Retinol + NAD+ <=> Retinal + NADH + H+ (R02124, EC 1.1.1.1). Catalysed by S-(hydroxymethyl)glutathione dehydrogenase / alcohol dehydrogenase: GO485_20475, GO485_24995; alcohol dehydrogenase, propanol-preferring: GO485_02105.
* Links beta-Carotene and Zeaxanthin. beta-Carotene + 4 Reduced ferredoxin + 2 H+ + 2 Oxygen <=> Zeaxanthin + 4 Oxidized ferredoxin + 2 H2O (R09747, EC 1.14.15.24). Catalysed by beta-carotene 3-hydroxylase: GO485_19140.
* CoA <=> Acyl-carrier protein. CoA + Apo-[acyl-carrier protein] <=> Adenosine 3',5'-bisphosphate + Acyl-carrier protein (R01625, EC 2.7.8.7, 2.7.8.-). Catalysed by holo-[acyl-carrier protein] synthase: GO485_05980; enterobactin synthetase component D / holo-[acyl-carrier protein] synthase: GO485_27390; 4'-phosphopantetheinyl transferase: GO485_00310, GO485_08210.
* Acyl-carrier protein <=> Pantetheine 4'-phosphate. Acyl-carrier protein + H2O <=> Pantetheine 4'-phosphate + Apo-[acyl-carrier protein] (R01623, EC 3.1.4.14). Catalysed by acyl carrier protein phosphodiesterase: GO485_15980.
* Acetoacetyl-CoA <=> Acetoacetate. Succinyl-CoA + Acetoacetate <=> Succinate + Acetoacetyl-CoA (R00410, EC 2.8.3.5). Catalysed by 3-oxoacid CoA-transferase subunit A: GO485_04665; 3-oxoacid CoA-transferase subunit B: GO485_04660.
* Acetoacetyl-CoA <=> (S)-3-Hydroxybutanoyl-CoA. (S)-3-Hydroxybutanoyl-CoA + NADP+ <=> Acetoacetyl-CoA + NADPH + H+ (R01976, EC 1.1.1.157). Catalysed by 3-hydroxybutyryl-CoA dehydrogenase: paaC.
* (R)-3-Hydroxybutanoyl-CoA <=> Poly-beta-hydroxybutyrate. n (R)-3-Hydroxybutanoyl-CoA <=> Poly-beta-hydroxybutyrate + n CoA (R04254, EC 2.3.1.304). Catalysed by poly[(R)-3-hydroxyalkanoate] polymerase subunit PhaC: GO485_01895, phaC (GO485_29595).
* Poly-beta-hydroxybutyrate <=> (R)-3-((R)-3-Hydroxybutanoyloxy)butanoate. Poly-beta-hydroxybutyrate + H2O <=> Poly[(R)-3-hydroxybutanoate]x + (R)-3-((R)-3-Hydroxybutanoyloxy)butanoate (R05118, EC 3.1.1.75). Catalysed by poly(3-hydroxybutyrate) depolymerase: phaZ (GO485_21805).
* (R)-3-((R)-3-Hydroxybutanoyloxy)butanoate <=> (R)-3-Hydroxybutanoate. (R)-3-((R)-3-Hydroxybutanoyloxy)butanoate + H2O <=> 2 (R)-3-Hydroxybutanoate (R00048, EC 3.1.1.22). Catalysed by hydroxybutyrate-dimer hydrolase: GO485_16105.
* 3-Oxopropanoate <=> beta-Alanine. L-Alanine + 3-Oxopropanoate <=> Pyruvate + beta-Alanine (R00907, EC 2.6.1.18). Catalysed by beta-alanine--pyruvate transaminase: GO485_21520.
* Propanoyl-CoA <=> 2-Methylacetoacetyl-CoA. Propanoyl-CoA + Acetyl-CoA <=> CoA + 2-Methylacetoacetyl-CoA (R00927, EC 2.3.1.16). Catalysed by acetyl-CoA acyltransferase: GO485_18795.
* 2,5-Dichloro-4-oxohex-2-enedioate <=> 2,5-Dichloro-carboxymethylenebut-2-en-4-olide. 2,5-Dichloro-carboxymethylenebut-2-en-4-olide + H2O <=> 2,5-Dichloro-4-oxohex-2-enedioate (R06835, EC 3.1.1.45). Catalysed by carboxymethylenebutenolidase: GO485_20510.
* L-Glutamate <=> L-Glutamine. L-Glutamine + H2O <=> L-Glutamate + Ammonia (R00256, EC 6.3.5.5). Catalysed by carbamoyl-phosphate synthase large subunit: carB; carbamoyl-phosphate synthase small subunit: carA.
* L-Glutamate <=> D-Glutamate (R00260, EC 5.1.1.3). Catalysed by glutamate racemase: murI (GO485_22290).
* 2-Oxoglutarate <=> L-Glutamate. 2 L-Glutamate + NADP+ <=> L-Glutamine + 2-Oxoglutarate + NADPH + H+ (R00114, EC 1.4.1.13). Catalysed by glutamate synthase (NADPH) large chain: GO485_15175; glutamate synthase (NADPH) small chain: gltD.
* L-Glutamate <=> (S)-1-Pyrroline-5-carboxylate. (S)-1-Pyrroline-5-carboxylate + NAD+ + 2 H2O <=> L-Glutamate + NADH + H+ (R00707, EC 1.2.1.88). Catalysed by RHH-type transcriptional regulator, proline utilization regulon repressor / proline dehydrogenase / delta 1-pyrroline-5-carboxylate dehydrogenase: putA.
* 2-Oxoglutarate <=> L-Glutamate. L-Glutamate + NAD+ + H2O <=> 2-Oxoglutarate + Ammonia + NADH + H+ (R00243, EC 1.4.1.2, 1.4.1.3). Catalysed by glutamate dehydrogenase (NAD(P)+): GO485_26395; glutamate dehydrogenase: GO485_14010.
* Glyoxylate <=> 2-Hydroxy-3-oxopropanoate. 2 Glyoxylate <=> 2-Hydroxy-3-oxopropanoate + CO2 (R00013, EC 4.1.1.47). Catalysed by tartronate-semialdehyde synthase: gcl (GO485_18870).
* Glyoxylate <=> Glycolate. Glycolate + NADP+ <=> Glyoxylate + NADPH + H+ (R00465, EC 1.1.1.79). Catalysed by glyoxylate/hydroxypyruvate reductase: GO485_15435.
* (4R)-4-Hydroxy-2-oxoglutarate <=> L-erythro-4-Hydroxyglutamate. L-erythro-4-Hydroxyglutamate + 2-Oxoglutarate <=> (4R)-4-Hydroxy-2-oxoglutarate + L-Glutamate (R05052, EC 2.6.1.1). Catalysed by aspartate aminotransferase: GO485_27850.
* L-erythro-4-Hydroxyglutamate <=> L-1-Pyrroline-3-hydroxy-5-carboxylate. L-1-Pyrroline-3-hydroxy-5-carboxylate + NAD+ + 2 H2O <=> L-erythro-4-Hydroxyglutamate + NADH + H+ (R04444, EC 1.2.1.88). Catalysed by RHH-type transcriptional regulator, proline utilization regulon repressor / proline dehydrogenase / delta 1-pyrroline-5-carboxylate dehydrogenase: putA.
* L-erythro-4-Hydroxyglutamate <=> L-1-Pyrroline-3-hydroxy-5-carboxylate. L-1-Pyrroline-3-hydroxy-5-carboxylate + NADP+ + 2 H2O <=> L-erythro-4-Hydroxyglutamate + NADPH + H+ (R04445, EC 1.2.1.88). Catalysed by RHH-type transcriptional regulator, proline utilization regulon repressor / proline dehydrogenase / delta 1-pyrroline-5-carboxylate dehydrogenase: putA.
* L-erythro-4-Hydroxyglutamate <=> L-4-Hydroxyglutamate semialdehyde. L-erythro-4-Hydroxyglutamate + NADH + H+ <=> L-4-Hydroxyglutamate semialdehyde + NAD+ + H2O (R05051, EC 1.2.1.88). Catalysed by RHH-type transcriptional regulator, proline utilization regulon repressor / proline dehydrogenase / delta 1-pyrroline-5-carboxylate dehydrogenase: putA.
* Glyoxylate <=> Glycolate. Glycolate + Acceptor <=> Glyoxylate + Reduced acceptor (R00476, EC 1.1.99.14). Catalysed by glycolate dehydrogenase FAD-linked subunit: GO485_20595; glycolate dehydrogenase FAD-binding subunit: glcE; glycolate dehydrogenase iron-sulfur subunit: glcF.
* L-Serine + Glyoxylate <=> Glycine + Hydroxypyruvate. L-Serine + Pyruvate <=> Hydroxypyruvate + L-Alanine (R00585, EC 2.6.1.51). Catalysed by alanine-glyoxylate transaminase / serine-glyoxylate transaminase / serine-pyruvate transaminase: GO485_27570.
* Hydroxypyruvate <=> 2-Hydroxy-3-oxopropanoate (R01394, EC 5.3.1.22). Catalysed by hydroxypyruvate isomerase: hyi (GO485_18875), hyi (GO485_25290).
* Glycine <=> L-2-Amino-3-oxobutanoic acid. Acetyl-CoA + Glycine <=> CoA + L-2-Amino-3-oxobutanoic acid (R00371, EC 2.3.1.29). Catalysed by glycine C-acetyltransferase: kbl (GO485_01570).
* Glycine <=> L-Threonine. L-Threonine <=> Glycine + Acetaldehyde (R00751, EC 4.1.2.48). Catalysed by threonine aldolase: ltaE (GO485_07380).
* Acetate <=> Acetyl adenylate. ATP + Acetate <=> Diphosphate + Acetyl adenylate (R00316, EC 6.2.1.1). Catalysed by acetyl-CoA synthetase: acs.
* Acetyl adenylate <=> Acetyl-CoA. Acetyl adenylate + CoA <=> AMP + Acetyl-CoA (R00236, EC 6.2.1.1). Catalysed by acetyl-CoA synthetase: acs.
* Acetaldehyde <=> Acetate. Acetaldehyde + NAD+ + H2O <=> Acetate + NADH + H+ (R00710, EC 1.2.1.3). Catalysed by aldehyde dehydrogenase (NAD+): GO485_21460, GO485_24325.
* Acetaldehyde <=> Acetate. Acetaldehyde + NADP+ + H2O <=> Acetate + NADPH + H+ (R00711, EC 1.2.1.-). Catalysed by aldehyde dehydrogenase: GO485_14340.
* (S)-Lactate <=> Lactoyl-CoA. Lactoyl-CoA + Propanoate <=> (S)-Lactate + Propanoyl-CoA (R01449, EC 2.8.3.1). Catalysed by propionate CoA-transferase: GO485_09655.
* Acetyl phosphate <=> Acetate. Acetyl phosphate + H2O <=> Acetate + Orthophosphate (R00317, EC 3.6.1.7). Catalysed by acylphosphatase: GO485_15870.
* Pyruvate <=> Acetyl-CoA. Pyruvate + CoA + NAD+ <=> Acetyl-CoA + CO2 + NADH + H+ (R00209, EC 1.2.1.104). Catalysed by pyruvate dehydrogenase E1 component: aceE (GO485_10280); dihydrolipoyl dehydrogenase: lpdA, GO485_14985; pyruvate dehydrogenase E2 component (dihydrolipoyllysine-residue acetyltransferase): aceF (GO485_10275).
* Pyruvate <=> (R)-Lactate. (R)-Lactate + NAD+ <=> Pyruvate + NADH + H+ (R00704, EC 1.1.1.28). Catalysed by D-lactate dehydrogenase: GO485_01905.
* Pyruvate <=> L-Cysteine. L-Cysteine + H2O <=> Hydrogen sulfide + Pyruvate + Ammonia (R00782, EC 4.4.1.1, 4.4.1.13). Catalysed by cystathionine gamma-lyase: GO485_29305; cysteine-S-conjugate beta-lyase: GO485_29655.
* L-Cystine <=> Thiocysteine. L-Cystine + H2O <=> Pyruvate + Ammonia + Thiocysteine (R02408, EC 4.4.1.1, 4.4.1.13). Catalysed by cystathionine gamma-lyase: GO485_29305; cysteine-S-conjugate beta-lyase: GO485_29655.
* L-Cysteate <=> 3-Sulfopyruvate. L-Cysteate + 2-Oxoglutarate <=> 3-Sulfopyruvate + L-Glutamate (R02433, EC 2.6.1.1). Catalysed by aspartate aminotransferase: GO485_27850.
* D-Alanine <=> D-Alanyl-D-alanine. ATP + 2 D-Alanine <=> ADP + Orthophosphate + D-Alanyl-D-alanine (R01150, EC 6.3.2.4). Catalysed by D-alanine-D-alanine ligase: GO485_21005.
* Pyruvate <=> Mercaptopyruvate. Mercaptopyruvate + Thioredoxin <=> Hydrogen sulfide + Pyruvate + Thioredoxin disulfide (R03105, EC 2.8.1.2). Catalysed by thiosulfate/3-mercaptopyruvate sulfurtransferase: GO485_20535.
* Pyruvate <=> Acetate. Pyruvate + Ubiquinone + H2O <=> Acetate + Ubiquinol + CO2 (R03145, EC 1.2.5.1). Catalysed by pyruvate dehydrogenase (quinone): GO485_10400.
* 3-Sulfinylpyruvate <=> 3-Sulfino-L-alanine. 3-Sulfino-L-alanine + 2-Oxoglutarate <=> 3-Sulfinylpyruvate + L-Glutamate (R02619, EC 2.6.1.1). Catalysed by aspartate aminotransferase: GO485_27850.
* L-Cysteine + [Enzyme]-cysteine <=> [Enzyme]-S-sulfanylcysteine. [Enzyme]-cysteine + L-Cysteine <=> [Enzyme]-S-sulfanylcysteine + L-Alanine (R07460, EC 2.8.1.7). Catalysed by cysteine desulfurase: GO485_07420, GO485_17970.
* Mercaptopyruvate <=> L-Cysteine. L-Cysteine + 2-Oxoglutarate <=> Mercaptopyruvate + Glutamate (R00896, EC 2.6.1.1). Catalysed by aspartate aminotransferase: GO485_27850.
* Phosphoenolpyruvate <=> Pyruvate. Nucleoside triphosphate + Pyruvate <=> NDP + Phosphoenolpyruvate (R02320, EC 2.7.1.40). Catalysed by pyruvate kinase: pyk.
* Oxaloacetate <=> L-Aspartate. L-Aspartate + H2O + Oxygen <=> Oxaloacetate + Ammonia + Hydrogen peroxide (R00357, EC 1.4.3.16). Catalysed by L-aspartate oxidase: nadB.
* Glyoxylate <=> Glycolate. Glycolate + NAD+ <=> Glyoxylate + NADH + H+ (R00717, EC 1.1.1.29). Catalysed by glycerate dehydrogenase: GO485_27990.
* 2-Oxoglutarate <=> Succinyl-CoA. 2-Oxoglutarate + CoA + NAD+ <=> Succinyl-CoA + CO2 + NADH + H+ (R08549, EC 1.2.1.105). Catalysed by 2-oxoglutarate dehydrogenase E1 component: GO485_07905; dihydrolipoyl dehydrogenase: lpdA, GO485_14985; 2-oxoglutarate dehydrogenase E2 component (dihydrolipoamide succinyltransferase): odhB.
* (3S)-Citramalyl-CoA <=> (S)-2-Methylmalate. Succinyl-CoA + (S)-2-Methylmalate <=> Succinate + (3S)-Citramalyl-CoA (R03154, EC 2.8.3.22). Catalysed by itaconate CoA-transferase: GO485_26090.
* Long-chain acyl-[acyl-carrier protein] <=> 5'-Methylthioadenosine. Acyl-[acyl-carrier protein] + S-Adenosyl-L-methionine <=> Acyl-carrier protein + 5'-Methylthioadenosine + N-Acyl-L-homoserine lactone (R08940, EC 2.3.1.184). Catalysed by acyl homoserine lactone synthase: GO485_17735.
* 2-Methylpropanoyl-CoA <=> 2-Methylprop-2-enoyl-CoA. 2-Methylpropanoyl-CoA + Acceptor <=> 2-Methylprop-2-enoyl-CoA + Reduced acceptor (R02661, EC 1.3.8.1, 1.3.8.7). Catalysed by butyryl-CoA dehydrogenase: GO485_15265; acyl-CoA dehydrogenase: GO485_26095.
